2-Oxocarboxylic acid metabolism - Mucilaginibacter ginsenosidivorans
KEGG pathway mgin01210
Organism: Mucilaginibacter ginsenosidivorans (Prokaryotes > Bacteria > Bacteroidota > Mucilaginibacter)
Genes are placed on KEGG's reference pathway by orthology. The organism may not use every step.
Class: Pathway map

[Valine/isoleucine biosynthesis, pyruvate => valine / 2-oxobutanoate => isoleucine (module M00019, complete in this genome)]
1) Pyruvate => (S)-2-Acetolactate. (S)-2-Acetolactate + CO2 <=> 2 Pyruvate (R00226, EC 2.2.1.6). Catalysed by acetolactate synthase I/II/III large subunit: ilvB (FRZ54_10825); acetolactate synthase I/III small subunit: ilvN (FRZ54_10820).
2) (S)-2-Acetolactate <=> 3-Hydroxy-3-methyl-2-oxobutanoic acid (R05071, EC 1.1.1.86). Catalysed by ketol-acid reductoisomerase: ilvC (FRZ54_10810).
3) 3-Hydroxy-3-methyl-2-oxobutanoic acid => (R)-2,3-Dihydroxy-3-methylbutanoate. (R)-2,3-Dihydroxy-3-methylbutanoate + NADP+ <=> 3-Hydroxy-3-methyl-2-oxobutanoic acid + NADPH + H+ (R04440, EC 1.1.1.86). Catalysed by ketol-acid reductoisomerase: ilvC.
Alternative to steps 2-3: (S)-2-Acetolactate => (R)-2,3-Dihydroxy-3-methylbutanoate. (R)-2,3-Dihydroxy-3-methylbutanoate + NADP+ <=> (S)-2-Acetolactate + NADPH + H+ (R04439, EC 1.1.1.86). Catalysed by ketol-acid reductoisomerase: ilvC.
4) (R)-2,3-Dihydroxy-3-methylbutanoate => 3-Methyl-2-oxobutanoic acid. (R)-2,3-Dihydroxy-3-methylbutanoate <=> 3-Methyl-2-oxobutanoic acid + H2O (R04441, EC 4.2.1.9). Catalysed by dihydroxy-acid dehydratase: ilvD (FRZ54_10830).
5) 3-Methyl-2-oxobutanoic acid <=> L-Valine. L-Valine + 2-Oxoglutarate <=> 3-Methyl-2-oxobutanoic acid + L-Glutamate (R01214, EC 2.6.1.42). Catalysed by branched-chain amino acid aminotransferase: FRZ54_00155, FRZ54_21205.
6) New starting compound: 2-Oxobutanoate => (S)-2-Aceto-2-hydroxybutanoate. Pyruvate + 2-Oxobutanoate <=> (S)-2-Aceto-2-hydroxybutanoate + CO2 (R08648, EC 2.2.1.6). Catalysed by acetolactate synthase I/II/III large subunit: ilvB; acetolactate synthase I/III small subunit: ilvN.
7) (S)-2-Aceto-2-hydroxybutanoate <=> (R)-3-Hydroxy-3-methyl-2-oxopentanoate (R05069, EC 1.1.1.86). Catalysed by ketol-acid reductoisomerase: ilvC.
8) (R)-3-Hydroxy-3-methyl-2-oxopentanoate => (R)-2,3-Dihydroxy-3-methylpentanoate. (R)-2,3-Dihydroxy-3-methylpentanoate + NADP+ <=> (R)-3-Hydroxy-3-methyl-2-oxopentanoate + NADPH + H+ (R05068, EC 1.1.1.86). Catalysed by ketol-acid reductoisomerase: ilvC.
9) (R)-2,3-Dihydroxy-3-methylpentanoate => (S)-3-Methyl-2-oxopentanoic acid. (R)-2,3-Dihydroxy-3-methylpentanoate <=> (S)-3-Methyl-2-oxopentanoic acid + H2O (R05070, EC 4.2.1.9). Catalysed by dihydroxy-acid dehydratase: ilvD.
10) (S)-3-Methyl-2-oxopentanoic acid <=> L-Isoleucine. L-Isoleucine + 2-Oxoglutarate <=> (S)-3-Methyl-2-oxopentanoic acid + L-Glutamate (R02199, EC 2.6.1.42). Catalysed by branched-chain amino acid aminotransferase: FRZ54_00155, FRZ54_21205.

[Citrate cycle, first carbon oxidation, oxaloacetate => 2-oxoglutarate (module M00010, complete in this genome)]
1) Oxaloacetate + Acetyl-CoA => Citrate. Citrate + CoA <=> Acetyl-CoA + H2O + Oxaloacetate (R00351, EC 2.3.3.1). Catalysed by citrate synthase: FRZ54_20355.
2) Citrate => Isocitrate. Citrate <=> cis-Aconitate + H2O (R01325, EC 4.2.1.3). Catalysed by aconitate hydratase: FRZ54_10205. Then: Isocitrate <=> cis-Aconitate + H2O (R01900, EC 4.2.1.3). Catalysed by aconitate hydratase: FRZ54_10205. Alternatively: Citrate <=> Isocitrate (R01324, EC 4.2.1.3). Catalysed by aconitate hydratase: FRZ54_10205.
3) Isocitrate => 2-Oxoglutarate. Isocitrate + NADP+ <=> Oxalosuccinate + NADPH + H+ (R01899, EC 1.1.1.42). Catalysed by isocitrate dehydrogenase: FRZ54_22340. Then: Oxalosuccinate <=> 2-Oxoglutarate + CO2 (R00268, EC 1.1.1.42). Catalysed by isocitrate dehydrogenase: FRZ54_22340. Alternatively: Isocitrate + NADP+ <=> 2-Oxoglutarate + CO2 + NADPH + H+ (R00267, EC 1.1.1.42). Catalysed by isocitrate dehydrogenase: FRZ54_22340.

[Ornithine biosynthesis, glutamate => ornithine (module M00028, complete in this genome)]
1) L-Glutamate => N-Acetyl-L-glutamate. Acetyl-CoA + L-Glutamate <=> CoA + N-Acetyl-L-glutamate (R00259, EC 2.3.1.1). Catalysed by amino-acid N-acetyltransferase: FRZ54_12745.
2) N-Acetyl-L-glutamate => N-Acetyl-L-glutamate 5-phosphate. ATP + N-Acetyl-L-glutamate <=> ADP + N-Acetyl-L-glutamate 5-phosphate (R02649, EC 2.7.2.8). Catalysed by acetylglutamate kinase: argB (FRZ54_18490).
3) N-Acetyl-L-glutamate 5-phosphate => N-Acetyl-L-glutamate 5-semialdehyde. N-Acetyl-L-glutamate 5-semialdehyde + Orthophosphate + NADP+ <=> N-Acetyl-L-glutamate 5-phosphate + NADPH + H+ (R03443, EC 1.2.1.38). Catalysed by N-acetyl-gamma-glutamyl-phosphate reductase: FRZ54_06800.
4) N-Acetyl-L-glutamate 5-semialdehyde => N-Acetylornithine. N-Acetylornithine + 2-Oxoglutarate <=> N-Acetyl-L-glutamate 5-semialdehyde + L-Glutamate (R02283, EC 2.6.1.11). Catalysed by acetylornithine/N-succinyldiaminopimelate aminotransferase: FRZ54_18470.
5) N-Acetylornithine => L-Ornithine. N-Acetylornithine + H2O <=> Acetate + L-Ornithine (R00669, EC 3.5.1.16). Catalysed by acetylornithine deacetylase: FRZ54_13860.

[Isoleucine biosynthesis, pyruvate => 2-oxobutanoate (module M00535, complete in this genome)]
1) Pyruvate => (R)-2-Methylmalate. Acetyl-CoA + Pyruvate + H2O <=> (R)-2-Methylmalate + CoA (R07399, EC 2.3.3.21). Catalysed by (R)-citramalate synthase: FRZ54_19940.
2) (R)-2-Methylmalate => 2-Methylmaleate. (R)-2-Methylmalate <=> 2-Methylmaleate + H2O (R03896, EC 4.2.1.35). Catalysed by 3-isopropylmalate/(R)-2-methylmalate dehydratase large subunit: leuC (FRZ54_10805); 3-isopropylmalate/(R)-2-methylmalate dehydratase small subunit: leuD (FRZ54_10795).
3) 2-Methylmaleate => D-erythro-3-Methylmalate. 2-Methylmaleate + H2O <=> D-erythro-3-Methylmalate (R03898, EC 4.2.1.35). Catalysed by 3-isopropylmalate/(R)-2-methylmalate dehydratase large subunit: leuC; 3-isopropylmalate/(R)-2-methylmalate dehydratase small subunit: leuD.
4) D-erythro-3-Methylmalate => 2-Oxobutanoate. 2-Oxobutanoate + CO2 + NADH + H+ <=> D-erythro-3-Methylmalate + NAD+ (R00994, EC 1.1.1.85). Catalysed by 3-isopropylmalate dehydrogenase: leuB (FRZ54_10790).

[Leucine biosynthesis, 2-oxoisovalerate => 2-oxoisocaproate (module M00432, complete in this genome)]
1) 3-Methyl-2-oxobutanoic acid + Acetyl-CoA => alpha-Isopropylmalate. alpha-Isopropylmalate + CoA <=> Acetyl-CoA + 3-Methyl-2-oxobutanoic acid + H2O (R01213, EC 2.3.3.13). Catalysed by 2-isopropylmalate synthase: FRZ54_10780.
2) alpha-Isopropylmalate => (2R,3S)-3-Isopropylmalate. alpha-Isopropylmalate <=> 2-Isopropylmaleate + H2O (R03968, EC 4.2.1.33). Catalysed by 3-isopropylmalate/(R)-2-methylmalate dehydratase large subunit: leuC; 3-isopropylmalate/(R)-2-methylmalate dehydratase small subunit: leuD. Then: (2R,3S)-3-Isopropylmalate <=> 2-Isopropylmaleate + H2O (R04001, EC 4.2.1.33). Catalysed by 3-isopropylmalate/(R)-2-methylmalate dehydratase large subunit: leuC; 3-isopropylmalate/(R)-2-methylmalate dehydratase small subunit: leuD.
3) (2R,3S)-3-Isopropylmalate => 4-Methyl-2-oxopentanoate. (2R,3S)-3-Isopropylmalate + NAD+ <=> (2S)-2-Isopropyl-3-oxosuccinate + NADH + H+ (R04426, EC 1.1.1.85). Catalysed by 3-isopropylmalate dehydrogenase: leuB. Then: 4-Methyl-2-oxopentanoate + CO2 <=> (2S)-2-Isopropyl-3-oxosuccinate (R01652). Non-enzymatic.

[Further reactions]
L-Aspartate => 4-Phospho-L-aspartate. ATP + L-Aspartate <=> ADP + 4-Phospho-L-aspartate (R00480, EC 2.7.2.4). Catalysed by aspartate kinase: FRZ54_16360, FRZ54_19250, FRZ54_22535.
4-Phospho-L-aspartate => L-Aspartate 4-semialdehyde. L-Aspartate 4-semialdehyde + Orthophosphate + NADP+ <=> 4-Phospho-L-aspartate + NADPH + H+ (R02291, EC 1.2.1.11). Catalysed by aspartate-semialdehyde dehydrogenase: FRZ54_09025.
Links 2-Oxoglutarate + L-Phenylalanine and L-Glutamate + Phenylpyruvate. L-Phenylalanine + 2-Oxoglutarate <=> Phenylpyruvate + L-Glutamate (R00694, EC 2.6.1.1). Catalysed by aspartate aminotransferase: FRZ54_01075, FRZ54_14495, FRZ54_19070.
Links 2-Oxoglutarate + L-Tyrosine and L-Glutamate + 3-(4-Hydroxyphenyl)pyruvate. L-Tyrosine + 2-Oxoglutarate <=> 3-(4-Hydroxyphenyl)pyruvate + L-Glutamate (R00734, EC 2.6.1.1). Catalysed by aspartate aminotransferase: FRZ54_01075, FRZ54_14495, FRZ54_19070.
2-Oxoglutarate => Succinyl-CoA. 2-Oxoglutarate + CoA + NAD+ <=> Succinyl-CoA + CO2 + NADH + H+ (R08549, EC 1.2.1.105). Catalysed by 2-oxoglutarate dehydrogenase E1 component: FRZ54_23770; dihydrolipoyl dehydrogenase: lpdA (FRZ54_15130), lpdA (FRZ54_23690); 2-oxoglutarate dehydrogenase E2 component (dihydrolipoamide succinyltransferase): FRZ54_17450, odhB (FRZ54_23765).
2-Oxoadipate => Glutaryl-CoA. 2-Oxoadipate + CoA + NAD+ <=> Glutaryl-CoA + CO2 + NADH + H+ (R01933, EC 1.2.1.-). Catalysed by dihydrolipoyl dehydrogenase: lpdA; 2-oxoglutarate dehydrogenase E2 component (dihydrolipoamide succinyltransferase): FRZ54_17450, odhB.
Pyruvate => Acetyl-CoA. Pyruvate + CoA + NAD+ <=> Acetyl-CoA + CO2 + NADH + H+ (R00209, EC 1.2.1.104). Catalysed by pyruvate dehydrogenase E1 component subunit alpha: pdhA (FRZ54_08425); pyruvate dehydrogenase E1 component subunit beta: FRZ54_05615; dihydrolipoyl dehydrogenase: lpdA; pyruvate dehydrogenase E2 component (dihydrolipoyllysine-residue acetyltransferase): FRZ54_08430.
3-Methyl-2-oxobutanoic acid => 2-Methylpropanoyl-CoA. 3-Methyl-2-oxobutanoic acid + CoA + NAD+ <=> 2-Methylpropanoyl-CoA + CO2 + NADH + H+ (R01210, EC 1.2.1.25). Catalysed by dihydrolipoyl dehydrogenase: lpdA; 2-oxoisovalerate dehydrogenase E1 component: FRZ54_01765.
2-Oxobutanoate <=> (S)-2-Aminobutanoate. (S)-2-Aminobutanoate + 2-Oxoglutarate <=> 2-Oxobutanoate + L-Glutamate (R10991, EC 2.6.1.42). Catalysed by branched-chain amino acid aminotransferase: FRZ54_00155, FRZ54_21205.
(S)-3-Methyl-2-oxopentanoic acid => (S)-2-Methylbutanoyl-CoA. (S)-3-Methyl-2-oxopentanoic acid + CoA + NAD+ <=> (S)-2-Methylbutanoyl-CoA + CO2 + NADH + H+ (R03171, EC 1.2.1.25). Catalysed by dihydrolipoyl dehydrogenase: lpdA; 2-oxoisovalerate dehydrogenase E1 component: FRZ54_01765.
Oxaloacetate <=> L-Aspartate. L-Aspartate + 2-Oxoglutarate <=> Oxaloacetate + L-Glutamate (R00355, EC 2.6.1.1). Catalysed by aspartate aminotransferase: FRZ54_01075, FRZ54_14495, FRZ54_19070.
alpha-Isopropylmalate => (2R,3S)-3-Isopropylmalate. (2R,3S)-3-Isopropylmalate <=> alpha-Isopropylmalate (R10170, EC 4.2.1.33). Catalysed by 3-isopropylmalate/(R)-2-methylmalate dehydratase large subunit: leuC; 3-isopropylmalate/(R)-2-methylmalate dehydratase small subunit: leuD.
(2R,3S)-3-Isopropylmalate => 4-Methyl-2-oxopentanoate. (2R,3S)-3-Isopropylmalate + NAD+ <=> 4-Methyl-2-oxopentanoate + CO2 + NADH + H+ (R10052, EC 1.1.1.85). Catalysed by 3-isopropylmalate dehydrogenase: leuB.
4-Methyl-2-oxopentanoate <=> L-Leucine. L-Leucine + 2-Oxoglutarate <=> 4-Methyl-2-oxopentanoate + L-Glutamate (R01090, EC 2.6.1.42). Catalysed by branched-chain amino acid aminotransferase: FRZ54_00155, FRZ54_21205.
4-Methyl-2-oxopentanoate => 3-Methylbutanoyl-CoA. 4-Methyl-2-oxopentanoate + CoA + NAD+ <=> 3-Methylbutanoyl-CoA + CO2 + NADH + H+ (R01651, EC 1.2.1.25). Catalysed by dihydrolipoyl dehydrogenase: lpdA; 2-oxoisovalerate dehydrogenase E1 component: FRZ54_01765.
2-(2'-Methylthio)ethylmalic acid <=> 3-(2'-Methylthio)ethylmalic acid (R08620, EC 4.2.1.170). Catalysed by 3-isopropylmalate/(R)-2-methylmalate dehydratase large subunit: leuC.
Links 2-Oxo-5-methylthiopentanoic acid and Homomethionine. 2-Oxo-5-methylthiopentanoic acid + L-Amino acid <=> Homomethionine + 2-Oxo acid (R08622, EC 2.6.1.-). Catalysed by branched-chain amino acid aminotransferase: FRZ54_00155, FRZ54_21205.
2-(3'-Methylthio)propylmalic acid <=> 3-(3'-Methylthio)propylmalic acid (R08624, EC 4.2.1.170). Catalysed by 3-isopropylmalate/(R)-2-methylmalate dehydratase large subunit: leuC.
Links 2-Oxo-6-methylthiohexanoic acid and Dihomomethionine. 2-Oxo-6-methylthiohexanoic acid + L-Amino acid <=> Dihomomethionine + 2-Oxo acid (R08626, EC 2.6.1.-). Catalysed by branched-chain amino acid aminotransferase: FRZ54_00155, FRZ54_21205.
2-(4'-Methylthio)butylmalic acid <=> 3-(4'-Methylthio)butylmalic acid (R08628, EC 4.2.1.170). Catalysed by 3-isopropylmalate/(R)-2-methylmalate dehydratase large subunit: leuC.
2-(5'-Methylthio)pentylmalic acid <=> 3-(5'-Methylthio)pentylmalic acid (R08634, EC 4.2.1.170). Catalysed by 3-isopropylmalate/(R)-2-methylmalate dehydratase large subunit: leuC.
2-(6'-Methylthio)hexylmalic acid <=> 3-(6'-Methylthio)hexylmalic acid (R08641, EC 4.2.1.170). Catalysed by 3-isopropylmalate/(R)-2-methylmalate dehydratase large subunit: leuC.
2-(7'-Methylthio)heptylmalic acid <=> 3-(7'-Methylthio)heptylmalic acid (R08645, EC 4.2.1.170). Catalysed by 3-isopropylmalate/(R)-2-methylmalate dehydratase large subunit: leuC.

[Modules complete in this genome]
Valine/isoleucine biosynthesis, pyruvate => valine / 2-oxobutanoate => isoleucine (M00019)
Ornithine biosynthesis, glutamate => ornithine (M00028)
Citrate cycle, first carbon oxidation, oxaloacetate => 2-oxoglutarate (M00010)
Citrate cycle, second carbon oxidation, 2-oxoglutarate => oxaloacetate (M00011)
Isoleucine biosynthesis, pyruvate => 2-oxobutanoate (M00535)
Leucine biosynthesis, 2-oxoisovalerate => 2-oxoisocaproate (M00432)
Pyruvate oxidation, pyruvate => acetyl-CoA (M00307)
